Urea cycle in Lactococcus lactis subsp lactis KF147
Subsystem of AGORA2 Lactococcus lactis subsp lactis KF147, a genome-scale metabolic model of Lactococcus lactis subsp lactis KF147, version 2.01. It holds 7 reactions and 5 genes.
Reactions are grouped by the subsystem they have in other AGORA2 strains.

reaction | equation | compartment | EC | gene rule | PMID
ACGS: N-acetylglutamate synthase | Acetyl-CoA + L-glutamate → N-acetyl-L-glutamate(2-) + CoA + H+ | cytoplasm | 2.3.1.1 | 684738.3.830_19_1.peg or 684738.3.830_19_1.peg | -
ACODAr: Acetylornithine deacetylase, reversible | N(2)-acetyl-L-ornithine + H2O ⇌ Acetate + Ornithine | cytoplasm | 3.5.1.14, 3.5.1.16 | 684738.3.831_8.peg | -
OCBT: ornithine carbamoyltransferase | Carbamoyl phosphate + Ornithine ⇌ L-citrulline + H+ + phosphate | cytoplasm | 2.1.3.3 | 684738.3.2233_21.peg or 684738.3.833_21.peg | -
ORNDC: Ornithine Decarboxylase | H+ + Ornithine → CO2 + Putrescine | cytoplasm | 4.1.1.17 | - | -
SPMS: Spermidine Synthase | S-Adenosylmethioninamine + Putrescine → 5-Methylthioadenosine + H+ + Spermidine | cytoplasm | 2.5.1.16 | - | -
AGPR: N-acetyl-g-glutamyl-phosphate reductase | 2-acetamido-5-oxopentanoate + NADP+ + phosphate ⇌ N-acetyl-L-gamma-glutamyl phosphate(3-) + H+ + NADPH | cytoplasm | 1.2.1.38 | 684738.3.832_5.peg | -
G5SADs: L-Glutamate 5-Semialdehyde Dehydratase (Spontaneous) | L-Glutamate 5-semialdehyde → 1-Pyrroline-5-carboxylate + H2O + H+ | cytoplasm | - | - | -